KBase model GCF_000255295.1: Starch and sucrose metabolism
Organism: Corallococcus coralloides DSM 2259
9 reactions and 15 genes.
The model file names no subsystems; reactions are grouped by the subsystem or pathway that their identifiers have in BiGG, VMH, KEGG or MetaCyc, so a group may be only a fragment of its pathway.

1. maltose glucohydrolase (rxn00022_c0), EC 3.2.1.20
   H2O + Maltose -> 2 D-Glucose  (cytosol)
   Genes: COCOR_RS11620 or COCOR_RS01605

2. Amylomaltase (maltotetraose) (rxn08127_c0), EC 2.4.1.25, 2.4.1.8, 3.2.1.20
   Maltose + Maltotetraose <-> D-Glucose + Maltopentaose  (cytosol)
   Genes: COCOR_RS35230 and COCOR_RS02345

3. Amylomaltase (maltopentaose) (rxn08128_c0), EC 2.4.1.25, 2.4.1.8, 3.2.1.20
   Maltose + Maltopentaose <-> D-Glucose + Maltohexaose  (cytosol)
   Genes: COCOR_RS35230 and COCOR_RS02345

4. Amylomaltase (maltotriose) (rxn08126_c0), EC 2.4.1.25, 2.4.1.8, 3.2.1.20
   Maltose + Amylotriose <-> D-Glucose + Maltotetraose  (cytosol)
   Genes: COCOR_RS35230 and COCOR_RS02345

5. Maltose alpha-D-glucosylmutase (rxn01134_c0), EC 5.4.99.16
   Maltose <-> TRHL  (cytosol)
   Genes: COCOR_RS21650 and COCOR_RS29065 and COCOR_RS21655 and COCOR_RS01660 and COCOR_RS35520 and COCOR_RS04320

6. ATP:alpha-D-glucose-1-phosphate adenylyltransferase (rxn00695_c0), EC 2.7.7.27
   ATP + Glucose-1-phosphate <-> PPi + ADPglucose  (cytosol)
   Genes: COCOR_RS07670

7. cellobiose glucohydrolase (rxn00020_c0), EC 3.2.1.21
   H2O + CELB -> 2 beta-D-Glucose  (cytosol)
   Genes: COCOR_RS19880 and COCOR_RS19900

8. beta-D-Glucose 1-phosphate 1,6-phosphomutase (rxn01967_c0), EC 5.4.2.6
   beta-D-Glucose 1-phosphate <-> beta-D-Glucose 6-phosphate  (cytosol)
   Genes: COCOR_RS04310 and COCOR_RS26670

9. cellobiose glucohydrolase (rxn00222_c0), EC 3.2.1.21, 3.2.1.74
   H2O + CELB -> 2 D-Glucose  (cytosol)
   Genes: COCOR_RS19880 and COCOR_RS19900

Genes: COCOR_RS11620, COCOR_RS01605, COCOR_RS35230, COCOR_RS02345, COCOR_RS21650, COCOR_RS29065, COCOR_RS21655, COCOR_RS01660, COCOR_RS35520, COCOR_RS04320, COCOR_RS07670, COCOR_RS19880, COCOR_RS19900, COCOR_RS04310, COCOR_RS26670